One subsystem of Clostridium_sp_M62 (aitorres2/Analysis-of-Metabolic-Interactions-in-a-Synthetic-Consortium-Including-Butyrogenic-Gut-Microbes), a genome-scale metabolic model of an organism or community that the file does not name: 8 reactions and 4 genes.

1. 10-Formyltetrahydrofolate:L-glutamate ligase (ADP-forming), EC 6.3.2.12
   ATP + L-Glutamate + 10-Formyltetrahydrofolate => Phosphate + H+ + ADP + 10-Formyl-THF-L-glutamate  (cytosol)
   Genes: contig_30_115136_113868
   MetaNetX MNXR107108

2. 7,8-dihydropteroate:L-glutamate ligase (ADP-forming), EC 6.3.2.12
   ATP + L-Glutamate + Dihydropteroate => Phosphate + H+ + ADP + Dihydrofolate  (cytosol)
   Genes: contig_30_115136_113868
   MetaNetX MNXR97403

3. 5,6,7,8-Tetrahydrofolate:NAD+ oxidoreductase, EC 1.5.1.3, 1.5.1.4
   NAD + Tetrahydrofolate <=> H+ + NADH + Dihydrofolate  (cytosol)
   Genes: contig_12_3939_3460 and (contig_21_83461_81998 or contig_29_20217_18025)
   KEGG R00936; MetaNetX MNXR97402

4. 5,6,7,8-Tetrahydrofolate:NADP+ oxidoreductase, EC 1.5.1.3, 1.5.1.4
   NADP + Tetrahydrofolate <=> H+ + NADPH + Dihydrofolate  (cytosol)
   Genes: contig_12_3939_3460 and (contig_21_83461_81998 or contig_29_20217_18025)
   KEGG R00939; MetaNetX MNXR97401

5. Dihydrofolate:NAD+ oxidoreductase, EC 1.5.1.3, 1.5.1.4
   NAD + Dihydrofolate <=> H+ + NADH + Folate  (cytosol)
   Genes: contig_12_3939_3460 and (contig_21_83461_81998 or contig_29_20217_18025)
   KEGG R02235; MetaNetX MNXR97399

6. Dihydrofolate:NADP+ oxidoreductase, EC 1.5.1.3, 1.5.1.4
   H+ + NADPH + Folate => NADP + Dihydrofolate  (cytosol)
   Genes: contig_12_3939_3460 and (contig_21_83461_81998 or contig_29_20217_18025)
   KEGG R02236; MetaNetX MNXR97400

7. 5,6,7,8-tetrahydrofolate:NADP+ oxidoreductase, EC 1.5.1.3, 1.5.1.4
   2 H+ + 2 NADPH + Folate => 2 NADP + Tetrahydrofolate  (cytosol)
   Genes: contig_12_3939_3460 and (contig_21_83461_81998 or contig_29_20217_18025)
   KEGG R00940; MetaNetX MNXR104810

8. 5,6,7,8-Tetrahydrofolate:NAD+ oxidoreductase, EC 1.5.1.3, 1.5.1.4
   2 H+ + 2 NADH + Folate => 2 NAD + Tetrahydrofolate  (cytosol)
   Genes: contig_12_3939_3460 and (contig_21_83461_81998 or contig_29_20217_18025)
   KEGG R00937; MetaNetX MNXR104809

Genes: contig_12_3939_3460, contig_21_83461_81998, contig_29_20217_18025, contig_30_115136_113868

Subsystem: tetrahydrofolate biosynthesis